One subsystem of Path2Models BMID000000142105, a genome-scale metabolic model of Acidovorax sp. KKS102: 6 reactions and 4 genes.
The model assigns no subsystems; reactions are grouped by the KEGG pathway of their KEGG reaction, so a group may be only a fragment of its pathway. Arrows are two-way because the pipeline did not curate directions.

1. D-glyceraldehyde-3-phosphate aldose-ketose-isomerase, EC 5.3.1.1
   glycerone phosphate <-> D-glyceraldehyde 3-phosphate  (intracellular)
   Genes: C380_07625

2. 1D-myo-Inositol 3-phosphate phosphohydrolase, EC 3.1.3.25
   H2O + 1D-myo-inositol 3-phosphate(2-) <-> myo-inositol + phosphate  (intracellular)
   Genes: C380_17630

3. 1D-myo-Inositol 4-phosphate phosphohydrolase, EC 3.1.3.25
   H2O + 1D-myo-inositol 4-phosphate(2-) <-> myo-inositol + phosphate  (intracellular)
   Genes: C380_17630

4. 1D-myo-Inositol 1-phosphate phosphohydrolase, EC 3.1.3.25
   H2O + 1D-myo-inositol 1-phosphate(2-) <-> myo-inositol + phosphate  (intracellular)
   Genes: C380_17630

5. 3-Oxopropanoate:NAD+ oxidoreductase (decarboxylating, CoA-acetylating), EC 1.2.1.-, 1.2.1.18, 1.2.1.27
   CoA + 3-oxopropanoate + NAD(+) <-> NADH(2-) + CO(2) + acetyl-CoA(4-)  (intracellular)
   Genes: C380_12565 or C380_23645

6. 3-Oxopropanoate:NADP+ oxidoreductase (decarboxylating, CoA-acetylating), EC 1.2.1.-, 1.2.1.18
   CO(2) + acetyl-CoA(4-) + NADPH <-> CoA + 3-oxopropanoate + NADP(+)  (intracellular)
   Genes: C380_12565 or C380_23645

Genes: C380_07625, C380_12565, C380_23645, C380_17630

Subsystem: Inositol phosphate metabolism